One subsystem of genome-scale metabolic model for Pseudomonas aeruginosa PAO1 (medeirosfilho1/Integration-paeruginosa), a genome-scale metabolic model of Pseudomonas aeruginosa PAO1: 1187 reactions and 49 genes (part 6 of 26).

247. Lipid A GlcNII C3-prime palmitoyltransferase (PC, outer leaflet of ourter membrane)
   Pseudomonas aeruginosa LPS - glycoform1||modified Lipid A|GlcNI-C2-C12:0-secondary-C12:0|GlcNI-C3|GlcNII-C2prime-C12:0-secondary-C12:0|GlcNII-C3prime-C10:0|GlcNI-C1-AraN [extracellular] + 1,2-Dihexadecanoyl-sn-glycero-3-phosphocholine [periplasm] -> Pseudomonas aeruginosa LPS - glycoform1||modified Lipid A|GlcNI-C2-C12:0-secondary-C12:0|GlcNI-C3|GlcNII-C2prime-C12:0-secondary-C12:0|GlcNII-C3prime-C10:0-secondary-C16:0|GlcNI-C1-AraN [extracellular] + 2-Acyl-sn-glycero-3-phosphocholine hexadecanoyl [periplasm]
   Genes: PA1343
   Note: PROTEIN_ASSOCIATION: PagP
PROTEIN_CLASS: 2.3.1.-
SOURCE: Curation
DGR: null
DGR_ERROR: null
KEGG: null
METACYC: null
BIGG: null
IMO1056: null
KEGG_PATHWAY: null
METACYC_PATHWAY: null
MODELSEED_PATHWAY: null
REFERENCES: null

248. Lipid A GlcNI C3 C10:0(3-OH) hydrolysis
   H2O [periplasm] + Pseudomonas aeruginosa LPS - glycoform1||modified Lipid A|GlcNI-C2-C12:0-secondary-C12:0(2-OH)|GlcNI-C3-C10:0|GlcNII-C2prime-C12:0-secondary-C12:0(2-OH)|GlcNII-C3prime-C10:0|GlcNI-C1-AraN GlcNII-C1prime-AraN [extracellular] -> H+ [periplasm] + Pseudomonas aeruginosa LPS - glycoform1||modified Lipid A|GlcNI-C2-C12:0-secondary-C12:0(2-OH)|GlcNI-C3|GlcNII-C2prime-C12:0-secondary-C12:0(2-OH)|GlcNII-C3prime-C10:0|GlcNI-C1-AraN GlcNII-C1prime-AraN [extracellular] + (R)-3-hydroxydecanoate [periplasm]
   Genes: pagL [PA4661]
   Note: PROTEIN_ASSOCIATION: PagL
PROTEIN_CLASS: 3.1.-.-
SOURCE: Curation
DGR: null
DGR_ERROR: null
KEGG: null
METACYC: null
BIGG: null
IMO1056: null
KEGG_PATHWAY: null
METACYC_PATHWAY: null
MODELSEED_PATHWAY: null
REFERENCES: null

249. Lipid A GlcNII C3-prime palmitoyltransferase (PE, outer leaflet of ourter membrane)
   phosphatidylethanolamine dihexadecanoyl [periplasm] + Pseudomonas aeruginosa LPS - glycoform1||modified Lipid A|GlcNI-C2-C12:0-secondary-C12:0(2-OH)|GlcNI-C3|GlcNII-C2prime-C12:0-secondary-C12:0(2-OH)|GlcNII-C3prime-C10:0|GlcNI-C1-AraN GlcNII-C1prime-AraN [extracellular] -> 2-Acyl-sn-glycero-3-phosphoethanolamine (n-C16:0) [periplasm] + Pseudomonas aeruginosa LPS - glycoform1||modified Lipid A|GlcNI-C2-C12:0-secondary-C12:0(2-OH)|GlcNI-C3|GlcNII-C2prime-C12:0-secondary-C12:0(2-OH)|GlcNII-C3prime-C10:0-secondary-C16:0|GlcNI-C1-AraN GlcNII-C1prime-AraN [extracellular]
   Genes: PA1343
   Note: PROTEIN_ASSOCIATION: PagP
PROTEIN_CLASS: 2.3.1.-
SOURCE: Curation
DGR: null
DGR_ERROR: null
KEGG: null
METACYC: null
BIGG: null
IMO1056: null
KEGG_PATHWAY: null
METACYC_PATHWAY: null
MODELSEED_PATHWAY: null
REFERENCES: null

250. Lipid A GlcNII C3-prime palmitoyltransferase (PG, outer leaflet of ourter membrane)
   Phosphatidylglycerol dihexadecanoyl [periplasm] + Pseudomonas aeruginosa LPS - glycoform1||modified Lipid A|GlcNI-C2-C12:0-secondary-C12:0(2-OH)|GlcNI-C3|GlcNII-C2prime-C12:0-secondary-C12:0(2-OH)|GlcNII-C3prime-C10:0|GlcNI-C1-AraN GlcNII-C1prime-AraN [extracellular] -> 2-Acyl-sn-glycero-3-phosphoglycerol hexadecanoyl [periplasm] + Pseudomonas aeruginosa LPS - glycoform1||modified Lipid A|GlcNI-C2-C12:0-secondary-C12:0(2-OH)|GlcNI-C3|GlcNII-C2prime-C12:0-secondary-C12:0(2-OH)|GlcNII-C3prime-C10:0-secondary-C16:0|GlcNI-C1-AraN GlcNII-C1prime-AraN [extracellular]
   Genes: PA1343
   Note: PROTEIN_ASSOCIATION: PagP
PROTEIN_CLASS: 2.3.1.-
SOURCE: Curation
DGR: null
DGR_ERROR: null
KEGG: null
METACYC: null
BIGG: null
IMO1056: null
KEGG_PATHWAY: null
METACYC_PATHWAY: null
MODELSEED_PATHWAY: null
REFERENCES: null

251. Lipid A GlcNII C3-prime palmitoyltransferase (PC, outer leaflet of ourter membrane)
   Pseudomonas aeruginosa LPS - glycoform1||modified Lipid A|GlcNI-C2-C12:0-secondary-C12:0(2-OH)|GlcNI-C3|GlcNII-C2prime-C12:0-secondary-C12:0(2-OH)|GlcNII-C3prime-C10:0|GlcNI-C1-AraN GlcNII-C1prime-AraN [extracellular] + 1,2-Dihexadecanoyl-sn-glycero-3-phosphocholine [periplasm] -> Pseudomonas aeruginosa LPS - glycoform1||modified Lipid A|GlcNI-C2-C12:0-secondary-C12:0(2-OH)|GlcNI-C3|GlcNII-C2prime-C12:0-secondary-C12:0(2-OH)|GlcNII-C3prime-C10:0-secondary-C16:0|GlcNI-C1-AraN GlcNII-C1prime-AraN [extracellular] + 2-Acyl-sn-glycero-3-phosphocholine hexadecanoyl [periplasm]
   Genes: PA1343
   Note: PROTEIN_ASSOCIATION: PagP
PROTEIN_CLASS: 2.3.1.-
SOURCE: Curation
DGR: null
DGR_ERROR: null
KEGG: null
METACYC: null
BIGG: null
IMO1056: null
KEGG_PATHWAY: null
METACYC_PATHWAY: null
MODELSEED_PATHWAY: null
REFERENCES: null

252. Lipid A GlcNI C3 C10:0(3-OH) hydrolysis
   H2O [periplasm] + Pseudomonas aeruginosa LPS - glycoform1||modified Lipid A|GlcNI-C2-C12:0|GlcNI-C3-C10:0|GlcNII-C2prime-C12:0-secondary-C12:0|GlcNII-C3prime-C10:0|no AraN [extracellular] -> H+ [periplasm] + Pseudomonas aeruginosa LPS - glycoform1||modified Lipid A|GlcNI-C2-C12:0|GlcNI-C3|GlcNII-C2prime-C12:0-secondary-C12:0|GlcNII-C3prime-C10:0|no AraN [extracellular] + (R)-3-hydroxydecanoate [periplasm]
   Genes: pagL [PA4661]
   Note: PROTEIN_ASSOCIATION: PagL
PROTEIN_CLASS: 3.1.-.-
SOURCE: Curation
DGR: null
DGR_ERROR: null
KEGG: null
METACYC: null
BIGG: null
IMO1056: null
KEGG_PATHWAY: null
METACYC_PATHWAY: null
MODELSEED_PATHWAY: null
REFERENCES: null

253. Lipid A GlcNII C3-prime palmitoyltransferase (PE, outer leaflet of ourter membrane)
   phosphatidylethanolamine dihexadecanoyl [periplasm] + Pseudomonas aeruginosa LPS - glycoform1||modified Lipid A|GlcNI-C2-C12:0|GlcNI-C3|GlcNII-C2prime-C12:0-secondary-C12:0|GlcNII-C3prime-C10:0|no AraN [extracellular] -> 2-Acyl-sn-glycero-3-phosphoethanolamine (n-C16:0) [periplasm] + Pseudomonas aeruginosa LPS - glycoform1||modified Lipid A|GlcNI-C2-C12:0|GlcNI-C3|GlcNII-C2prime-C12:0-secondary-C12:0|GlcNII-C3prime-C10:0-secondary-C16:0|no AraN [extracellular]
   Genes: PA1343
   Note: PROTEIN_ASSOCIATION: PagP
PROTEIN_CLASS: 2.3.1.-
SOURCE: Curation
DGR: null
DGR_ERROR: null
KEGG: null
METACYC: null
BIGG: null
IMO1056: null
KEGG_PATHWAY: null
METACYC_PATHWAY: null
MODELSEED_PATHWAY: null
REFERENCES: null

254. Lipid A GlcNII C3-prime palmitoyltransferase (PG, outer leaflet of ourter membrane)
   Phosphatidylglycerol dihexadecanoyl [periplasm] + Pseudomonas aeruginosa LPS - glycoform1||modified Lipid A|GlcNI-C2-C12:0|GlcNI-C3|GlcNII-C2prime-C12:0-secondary-C12:0|GlcNII-C3prime-C10:0|no AraN [extracellular] -> 2-Acyl-sn-glycero-3-phosphoglycerol hexadecanoyl [periplasm] + Pseudomonas aeruginosa LPS - glycoform1||modified Lipid A|GlcNI-C2-C12:0|GlcNI-C3|GlcNII-C2prime-C12:0-secondary-C12:0|GlcNII-C3prime-C10:0-secondary-C16:0|no AraN [extracellular]
   Genes: PA1343
   Note: PROTEIN_ASSOCIATION: PagP
PROTEIN_CLASS: 2.3.1.-
SOURCE: Curation
DGR: null
DGR_ERROR: null
KEGG: null
METACYC: null
BIGG: null
IMO1056: null
KEGG_PATHWAY: null
METACYC_PATHWAY: null
MODELSEED_PATHWAY: null
REFERENCES: null

255. Lipid A GlcNII C3-prime palmitoyltransferase (PC, outer leaflet of ourter membrane)
   Pseudomonas aeruginosa LPS - glycoform1||modified Lipid A|GlcNI-C2-C12:0|GlcNI-C3|GlcNII-C2prime-C12:0-secondary-C12:0|GlcNII-C3prime-C10:0|no AraN [extracellular] + 1,2-Dihexadecanoyl-sn-glycero-3-phosphocholine [periplasm] -> Pseudomonas aeruginosa LPS - glycoform1||modified Lipid A|GlcNI-C2-C12:0|GlcNI-C3|GlcNII-C2prime-C12:0-secondary-C12:0|GlcNII-C3prime-C10:0-secondary-C16:0|no AraN [extracellular] + 2-Acyl-sn-glycero-3-phosphocholine hexadecanoyl [periplasm]
   Genes: PA1343
   Note: PROTEIN_ASSOCIATION: PagP
PROTEIN_CLASS: 2.3.1.-
SOURCE: Curation
DGR: null
DGR_ERROR: null
KEGG: null
METACYC: null
BIGG: null
IMO1056: null
KEGG_PATHWAY: null
METACYC_PATHWAY: null
MODELSEED_PATHWAY: null
REFERENCES: null

256. Lipid A GlcNI C3 C10:0(3-OH) hydrolysis
   H2O [periplasm] + Pseudomonas aeruginosa LPS - glycoform1||modified Lipid A|GlcNI-C2-C12:0|GlcNI-C3-C10:0|GlcNII-C2prime-C12:0|GlcNII-C3prime-C10:0|GlcNI-C1-AraN [extracellular] -> H+ [periplasm] + Pseudomonas aeruginosa LPS - glycoform1||modified Lipid A|GlcNI-C2-C12:0|GlcNI-C3|GlcNII-C2prime-C12:0|GlcNII-C3prime-C10:0|GlcNI-C1-AraN [extracellular] + (R)-3-hydroxydecanoate [periplasm]
   Genes: pagL [PA4661]
   Note: PROTEIN_ASSOCIATION: PagL
PROTEIN_CLASS: 3.1.-.-
SOURCE: Curation
DGR: null
DGR_ERROR: null
KEGG: null
METACYC: null
BIGG: null
IMO1056: null
KEGG_PATHWAY: null
METACYC_PATHWAY: null
MODELSEED_PATHWAY: null
REFERENCES: null

257. Lipid A GlcNII C3-prime palmitoyltransferase (PE, outer leaflet of ourter membrane)
   phosphatidylethanolamine dihexadecanoyl [periplasm] + Pseudomonas aeruginosa LPS - glycoform1||modified Lipid A|GlcNI-C2-C12:0|GlcNI-C3|GlcNII-C2prime-C12:0|GlcNII-C3prime-C10:0|GlcNI-C1-AraN [extracellular] -> 2-Acyl-sn-glycero-3-phosphoethanolamine (n-C16:0) [periplasm] + Pseudomonas aeruginosa LPS - glycoform1||modified Lipid A|GlcNI-C2-C12:0|GlcNI-C3|GlcNII-C2prime-C12:0|GlcNII-C3prime-C10:0-secondary-C16:0|GlcNI-C1-AraN [extracellular]
   Genes: PA1343
   Note: PROTEIN_ASSOCIATION: PagP
PROTEIN_CLASS: 2.3.1.-
SOURCE: Curation
DGR: null
DGR_ERROR: null
KEGG: null
METACYC: null
BIGG: null
IMO1056: null
KEGG_PATHWAY: null
METACYC_PATHWAY: null
MODELSEED_PATHWAY: null
REFERENCES: null

258. Lipid A GlcNII C3-prime palmitoyltransferase (PG, outer leaflet of ourter membrane)
   Phosphatidylglycerol dihexadecanoyl [periplasm] + Pseudomonas aeruginosa LPS - glycoform1||modified Lipid A|GlcNI-C2-C12:0|GlcNI-C3|GlcNII-C2prime-C12:0|GlcNII-C3prime-C10:0|GlcNI-C1-AraN [extracellular] -> 2-Acyl-sn-glycero-3-phosphoglycerol hexadecanoyl [periplasm] + Pseudomonas aeruginosa LPS - glycoform1||modified Lipid A|GlcNI-C2-C12:0|GlcNI-C3|GlcNII-C2prime-C12:0|GlcNII-C3prime-C10:0-secondary-C16:0|GlcNI-C1-AraN [extracellular]
   Genes: PA1343
   Note: PROTEIN_ASSOCIATION: PagP
PROTEIN_CLASS: 2.3.1.-
SOURCE: Curation
DGR: null
DGR_ERROR: null
KEGG: null
METACYC: null
BIGG: null
IMO1056: null
KEGG_PATHWAY: null
METACYC_PATHWAY: null
MODELSEED_PATHWAY: null
REFERENCES: null

259. Lipid A GlcNII C3-prime palmitoyltransferase (PC, outer leaflet of ourter membrane)
   Pseudomonas aeruginosa LPS - glycoform1||modified Lipid A|GlcNI-C2-C12:0|GlcNI-C3|GlcNII-C2prime-C12:0|GlcNII-C3prime-C10:0|GlcNI-C1-AraN [extracellular] + 1,2-Dihexadecanoyl-sn-glycero-3-phosphocholine [periplasm] -> Pseudomonas aeruginosa LPS - glycoform1||modified Lipid A|GlcNI-C2-C12:0|GlcNI-C3|GlcNII-C2prime-C12:0|GlcNII-C3prime-C10:0-secondary-C16:0|GlcNI-C1-AraN [extracellular] + 2-Acyl-sn-glycero-3-phosphocholine hexadecanoyl [periplasm]
   Genes: PA1343
   Note: PROTEIN_ASSOCIATION: PagP
PROTEIN_CLASS: 2.3.1.-
SOURCE: Curation
DGR: null
DGR_ERROR: null
KEGG: null
METACYC: null
BIGG: null
IMO1056: null
KEGG_PATHWAY: null
METACYC_PATHWAY: null
MODELSEED_PATHWAY: null
REFERENCES: null

260. Lipid A GlcNI C3 C10:0(3-OH) hydrolysis
   H2O [periplasm] + Pseudomonas aeruginosa LPS - glycoform1||modified Lipid A|GlcNI-C2-C12:0-secondary-C12:0(2-OH)|GlcNI-C3-C10:0|GlcNII-C2prime-C12:0|GlcNII-C3prime-C10:0|GlcNI-C1-AraN [extracellular] -> H+ [periplasm] + Pseudomonas aeruginosa LPS - glycoform1||modified Lipid A|GlcNI-C2-C12:0-secondary-C12:0(2-OH)|GlcNI-C3|GlcNII-C2prime-C12:0|GlcNII-C3prime-C10:0|GlcNI-C1-AraN [extracellular] + (R)-3-hydroxydecanoate [periplasm]
   Genes: pagL [PA4661]
   Note: PROTEIN_ASSOCIATION: PagL
PROTEIN_CLASS: 3.1.-.-
SOURCE: Curation
DGR: null
DGR_ERROR: null
KEGG: null
METACYC: null
BIGG: null
IMO1056: null
KEGG_PATHWAY: null
METACYC_PATHWAY: null
MODELSEED_PATHWAY: null
REFERENCES: null

261. Lipid A GlcNII C3-prime palmitoyltransferase (PE, outer leaflet of ourter membrane)
   phosphatidylethanolamine dihexadecanoyl [periplasm] + Pseudomonas aeruginosa LPS - glycoform1||modified Lipid A|GlcNI-C2-C12:0-secondary-C12:0(2-OH)|GlcNI-C3|GlcNII-C2prime-C12:0|GlcNII-C3prime-C10:0|GlcNI-C1-AraN [extracellular] -> 2-Acyl-sn-glycero-3-phosphoethanolamine (n-C16:0) [periplasm] + Pseudomonas aeruginosa LPS - glycoform1||modified Lipid A|GlcNI-C2-C12:0-secondary-C12:0(2-OH)|GlcNI-C3|GlcNII-C2prime-C12:0|GlcNII-C3prime-C10:0-secondary-C16:0|GlcNI-C1-AraN [extracellular]
   Genes: PA1343
   Note: PROTEIN_ASSOCIATION: PagP
PROTEIN_CLASS: 2.3.1.-
SOURCE: Curation
DGR: null
DGR_ERROR: null
KEGG: null
METACYC: null
BIGG: null
IMO1056: null
KEGG_PATHWAY: null
METACYC_PATHWAY: null
MODELSEED_PATHWAY: null
REFERENCES: null

262. Lipid A GlcNII C3-prime palmitoyltransferase (PG, outer leaflet of ourter membrane)
   Phosphatidylglycerol dihexadecanoyl [periplasm] + Pseudomonas aeruginosa LPS - glycoform1||modified Lipid A|GlcNI-C2-C12:0-secondary-C12:0(2-OH)|GlcNI-C3|GlcNII-C2prime-C12:0|GlcNII-C3prime-C10:0|GlcNI-C1-AraN [extracellular] -> 2-Acyl-sn-glycero-3-phosphoglycerol hexadecanoyl [periplasm] + Pseudomonas aeruginosa LPS - glycoform1||modified Lipid A|GlcNI-C2-C12:0-secondary-C12:0(2-OH)|GlcNI-C3|GlcNII-C2prime-C12:0|GlcNII-C3prime-C10:0-secondary-C16:0|GlcNI-C1-AraN [extracellular]
   Genes: PA1343
   Note: PROTEIN_ASSOCIATION: PagP
PROTEIN_CLASS: 2.3.1.-
SOURCE: Curation
DGR: null
DGR_ERROR: null
KEGG: null
METACYC: null
BIGG: null
IMO1056: null
KEGG_PATHWAY: null
METACYC_PATHWAY: null
MODELSEED_PATHWAY: null
REFERENCES: null

263. Lipid A GlcNII C3-prime palmitoyltransferase (PC, outer leaflet of ourter membrane)
   Pseudomonas aeruginosa LPS - glycoform1||modified Lipid A|GlcNI-C2-C12:0-secondary-C12:0(2-OH)|GlcNI-C3|GlcNII-C2prime-C12:0|GlcNII-C3prime-C10:0|GlcNI-C1-AraN [extracellular] + 1,2-Dihexadecanoyl-sn-glycero-3-phosphocholine [periplasm] -> Pseudomonas aeruginosa LPS - glycoform1||modified Lipid A|GlcNI-C2-C12:0-secondary-C12:0(2-OH)|GlcNI-C3|GlcNII-C2prime-C12:0|GlcNII-C3prime-C10:0-secondary-C16:0|GlcNI-C1-AraN [extracellular] + 2-Acyl-sn-glycero-3-phosphocholine hexadecanoyl [periplasm]
   Genes: PA1343
   Note: PROTEIN_ASSOCIATION: PagP
PROTEIN_CLASS: 2.3.1.-
SOURCE: Curation
DGR: null
DGR_ERROR: null
KEGG: null
METACYC: null
BIGG: null
IMO1056: null
KEGG_PATHWAY: null
METACYC_PATHWAY: null
MODELSEED_PATHWAY: null
REFERENCES: null

264. Lipid A GlcNI C3 C10:0(3-OH) hydrolysis
   H2O [periplasm] + Pseudomonas aeruginosa LPS - glycoform1||modified Lipid A|GlcNI-C2-C12:0|GlcNI-C3-C10:0|GlcNII-C2prime-C12:0-secondary-C12:0|GlcNII-C3prime-C10:0|GlcNII-C1prime-AraN [extracellular] -> H+ [periplasm] + Pseudomonas aeruginosa LPS - glycoform1||modified Lipid A|GlcNI-C2-C12:0|GlcNI-C3|GlcNII-C2prime-C12:0-secondary-C12:0|GlcNII-C3prime-C10:0|GlcNII-C1prime-AraN [extracellular] + (R)-3-hydroxydecanoate [periplasm]
   Genes: pagL [PA4661]
   Note: PROTEIN_ASSOCIATION: PagL
PROTEIN_CLASS: 3.1.-.-
SOURCE: Curation
DGR: null
DGR_ERROR: null
KEGG: null
METACYC: null
BIGG: null
IMO1056: null
KEGG_PATHWAY: null
METACYC_PATHWAY: null
MODELSEED_PATHWAY: null
REFERENCES: null

265. Lipid A GlcNII C3-prime palmitoyltransferase (PE, outer leaflet of ourter membrane)
   phosphatidylethanolamine dihexadecanoyl [periplasm] + Pseudomonas aeruginosa LPS - glycoform1||modified Lipid A|GlcNI-C2-C12:0|GlcNI-C3|GlcNII-C2prime-C12:0-secondary-C12:0|GlcNII-C3prime-C10:0|GlcNII-C1prime-AraN [extracellular] -> 2-Acyl-sn-glycero-3-phosphoethanolamine (n-C16:0) [periplasm] + Pseudomonas aeruginosa LPS - glycoform1||modified Lipid A|GlcNI-C2-C12:0|GlcNI-C3|GlcNII-C2prime-C12:0-secondary-C12:0|GlcNII-C3prime-C10:0-secondary-C16:0|GlcNII-C1prime-AraN [extracellular]
   Genes: PA1343
   Note: PROTEIN_ASSOCIATION: PagP
PROTEIN_CLASS: 2.3.1.-
SOURCE: Curation
DGR: null
DGR_ERROR: null
KEGG: null
METACYC: null
BIGG: null
IMO1056: null
KEGG_PATHWAY: null
METACYC_PATHWAY: null
MODELSEED_PATHWAY: null
REFERENCES: null

266. Lipid A GlcNII C3-prime palmitoyltransferase (PG, outer leaflet of ourter membrane)
   Phosphatidylglycerol dihexadecanoyl [periplasm] + Pseudomonas aeruginosa LPS - glycoform1||modified Lipid A|GlcNI-C2-C12:0|GlcNI-C3|GlcNII-C2prime-C12:0-secondary-C12:0|GlcNII-C3prime-C10:0|GlcNII-C1prime-AraN [extracellular] -> 2-Acyl-sn-glycero-3-phosphoglycerol hexadecanoyl [periplasm] + Pseudomonas aeruginosa LPS - glycoform1||modified Lipid A|GlcNI-C2-C12:0|GlcNI-C3|GlcNII-C2prime-C12:0-secondary-C12:0|GlcNII-C3prime-C10:0-secondary-C16:0|GlcNII-C1prime-AraN [extracellular]
   Genes: PA1343
   Note: PROTEIN_ASSOCIATION: PagP
PROTEIN_CLASS: 2.3.1.-
SOURCE: Curation
DGR: null
DGR_ERROR: null
KEGG: null
METACYC: null
BIGG: null
IMO1056: null
KEGG_PATHWAY: null
METACYC_PATHWAY: null
MODELSEED_PATHWAY: null
REFERENCES: null

267. Lipid A GlcNII C3-prime palmitoyltransferase (PC, outer leaflet of ourter membrane)
   Pseudomonas aeruginosa LPS - glycoform1||modified Lipid A|GlcNI-C2-C12:0|GlcNI-C3|GlcNII-C2prime-C12:0-secondary-C12:0|GlcNII-C3prime-C10:0|GlcNII-C1prime-AraN [extracellular] + 1,2-Dihexadecanoyl-sn-glycero-3-phosphocholine [periplasm] -> Pseudomonas aeruginosa LPS - glycoform1||modified Lipid A|GlcNI-C2-C12:0|GlcNI-C3|GlcNII-C2prime-C12:0-secondary-C12:0|GlcNII-C3prime-C10:0-secondary-C16:0|GlcNII-C1prime-AraN [extracellular] + 2-Acyl-sn-glycero-3-phosphocholine hexadecanoyl [periplasm]
   Genes: PA1343
   Note: PROTEIN_ASSOCIATION: PagP
PROTEIN_CLASS: 2.3.1.-
SOURCE: Curation
DGR: null
DGR_ERROR: null
KEGG: null
METACYC: null
BIGG: null
IMO1056: null
KEGG_PATHWAY: null
METACYC_PATHWAY: null
MODELSEED_PATHWAY: null
REFERENCES: null

268. Lipid A GlcNI C3 C10:0(3-OH) hydrolysis
   H2O [periplasm] + Pseudomonas aeruginosa LPS - glycoform1||modified Lipid A|GlcNI-C2-C12:0-secondary-C12:0(2-OH)|GlcNI-C3-C10:0|GlcNII-C2prime-C12:0-secondary-C12:0|GlcNII-C3prime-C10:0|GlcNI-C1-AraN [extracellular] -> H+ [periplasm] + Pseudomonas aeruginosa LPS - glycoform1||modified Lipid A|GlcNI-C2-C12:0-secondary-C12:0(2-OH)|GlcNI-C3|GlcNII-C2prime-C12:0-secondary-C12:0|GlcNII-C3prime-C10:0|GlcNI-C1-AraN [extracellular] + (R)-3-hydroxydecanoate [periplasm]
   Genes: pagL [PA4661]
   Note: PROTEIN_ASSOCIATION: PagL
PROTEIN_CLASS: 3.1.-.-
SOURCE: Curation
DGR: null
DGR_ERROR: null
KEGG: null
METACYC: null
BIGG: null
IMO1056: null
KEGG_PATHWAY: null
METACYC_PATHWAY: null
MODELSEED_PATHWAY: null
REFERENCES: null

269. Lipid A GlcNII C3-prime palmitoyltransferase (PE, outer leaflet of ourter membrane)
   phosphatidylethanolamine dihexadecanoyl [periplasm] + Pseudomonas aeruginosa LPS - glycoform1||modified Lipid A|GlcNI-C2-C12:0-secondary-C12:0(2-OH)|GlcNI-C3|GlcNII-C2prime-C12:0-secondary-C12:0|GlcNII-C3prime-C10:0|GlcNI-C1-AraN [extracellular] -> 2-Acyl-sn-glycero-3-phosphoethanolamine (n-C16:0) [periplasm] + Pseudomonas aeruginosa LPS - glycoform1||modified Lipid A|GlcNI-C2-C12:0-secondary-C12:0(2-OH)|GlcNI-C3|GlcNII-C2prime-C12:0-secondary-C12:0|GlcNII-C3prime-C10:0-secondary-C16:0|GlcNI-C1-AraN [extracellular]
   Genes: PA1343
   Note: PROTEIN_ASSOCIATION: PagP
PROTEIN_CLASS: 2.3.1.-
SOURCE: Curation
DGR: null
DGR_ERROR: null
KEGG: null
METACYC: null
BIGG: null
IMO1056: null
KEGG_PATHWAY: null
METACYC_PATHWAY: null
MODELSEED_PATHWAY: null
REFERENCES: null

270. Lipid A GlcNII C3-prime palmitoyltransferase (PG, outer leaflet of ourter membrane)
   Phosphatidylglycerol dihexadecanoyl [periplasm] + Pseudomonas aeruginosa LPS - glycoform1||modified Lipid A|GlcNI-C2-C12:0-secondary-C12:0(2-OH)|GlcNI-C3|GlcNII-C2prime-C12:0-secondary-C12:0|GlcNII-C3prime-C10:0|GlcNI-C1-AraN [extracellular] -> 2-Acyl-sn-glycero-3-phosphoglycerol hexadecanoyl [periplasm] + Pseudomonas aeruginosa LPS - glycoform1||modified Lipid A|GlcNI-C2-C12:0-secondary-C12:0(2-OH)|GlcNI-C3|GlcNII-C2prime-C12:0-secondary-C12:0|GlcNII-C3prime-C10:0-secondary-C16:0|GlcNI-C1-AraN [extracellular]
   Genes: PA1343
   Note: PROTEIN_ASSOCIATION: PagP
PROTEIN_CLASS: 2.3.1.-
SOURCE: Curation
DGR: null
DGR_ERROR: null
KEGG: null
METACYC: null
BIGG: null
IMO1056: null
KEGG_PATHWAY: null
METACYC_PATHWAY: null
MODELSEED_PATHWAY: null
REFERENCES: null

271. Lipid A GlcNII C3-prime palmitoyltransferase (PC, outer leaflet of ourter membrane)
   Pseudomonas aeruginosa LPS - glycoform1||modified Lipid A|GlcNI-C2-C12:0-secondary-C12:0(2-OH)|GlcNI-C3|GlcNII-C2prime-C12:0-secondary-C12:0|GlcNII-C3prime-C10:0|GlcNI-C1-AraN [extracellular] + 1,2-Dihexadecanoyl-sn-glycero-3-phosphocholine [periplasm] -> Pseudomonas aeruginosa LPS - glycoform1||modified Lipid A|GlcNI-C2-C12:0-secondary-C12:0(2-OH)|GlcNI-C3|GlcNII-C2prime-C12:0-secondary-C12:0|GlcNII-C3prime-C10:0-secondary-C16:0|GlcNI-C1-AraN [extracellular] + 2-Acyl-sn-glycero-3-phosphocholine hexadecanoyl [periplasm]
   Genes: PA1343
   Note: PROTEIN_ASSOCIATION: PagP
PROTEIN_CLASS: 2.3.1.-
SOURCE: Curation
DGR: null
DGR_ERROR: null
KEGG: null
METACYC: null
BIGG: null
IMO1056: null
KEGG_PATHWAY: null
METACYC_PATHWAY: null
MODELSEED_PATHWAY: null
REFERENCES: null

272. Lipid A GlcNI C3 C10:0(3-OH) hydrolysis
   H2O [periplasm] + Pseudomonas aeruginosa LPS - glycoform1||modified Lipid A|GlcNI-C2-C12:0|GlcNI-C3-C10:0|GlcNII-C2prime-C12:0-secondary-C12:0|GlcNII-C3prime-C10:0|GlcNI-C1-AraN GlcNII-C1prime-AraN [extracellular] -> H+ [periplasm] + Pseudomonas aeruginosa LPS - glycoform1||modified Lipid A|GlcNI-C2-C12:0|GlcNI-C3|GlcNII-C2prime-C12:0-secondary-C12:0|GlcNII-C3prime-C10:0|GlcNI-C1-AraN GlcNII-C1prime-AraN [extracellular] + (R)-3-hydroxydecanoate [periplasm]
   Genes: pagL [PA4661]
   Note: PROTEIN_ASSOCIATION: PagL
PROTEIN_CLASS: 3.1.-.-
SOURCE: Curation
DGR: null
DGR_ERROR: null
KEGG: null
METACYC: null
BIGG: null
IMO1056: null
KEGG_PATHWAY: null
METACYC_PATHWAY: null
MODELSEED_PATHWAY: null
REFERENCES: null

273. Lipid A GlcNII C3-prime palmitoyltransferase (PE, outer leaflet of ourter membrane)
   phosphatidylethanolamine dihexadecanoyl [periplasm] + Pseudomonas aeruginosa LPS - glycoform1||modified Lipid A|GlcNI-C2-C12:0|GlcNI-C3|GlcNII-C2prime-C12:0-secondary-C12:0|GlcNII-C3prime-C10:0|GlcNI-C1-AraN GlcNII-C1prime-AraN [extracellular] -> 2-Acyl-sn-glycero-3-phosphoethanolamine (n-C16:0) [periplasm] + Pseudomonas aeruginosa LPS - glycoform1||modified Lipid A|GlcNI-C2-C12:0|GlcNI-C3|GlcNII-C2prime-C12:0-secondary-C12:0|GlcNII-C3prime-C10:0-secondary-C16:0|GlcNI-C1-AraN GlcNII-C1prime-AraN [extracellular]
   Genes: PA1343
   Note: PROTEIN_ASSOCIATION: PagP
PROTEIN_CLASS: 2.3.1.-
SOURCE: Curation
DGR: null
DGR_ERROR: null
KEGG: null
METACYC: null
BIGG: null
IMO1056: null
KEGG_PATHWAY: null
METACYC_PATHWAY: null
MODELSEED_PATHWAY: null
REFERENCES: null

274. Lipid A GlcNII C3-prime palmitoyltransferase (PG, outer leaflet of ourter membrane)
   Phosphatidylglycerol dihexadecanoyl [periplasm] + Pseudomonas aeruginosa LPS - glycoform1||modified Lipid A|GlcNI-C2-C12:0|GlcNI-C3|GlcNII-C2prime-C12:0-secondary-C12:0|GlcNII-C3prime-C10:0|GlcNI-C1-AraN GlcNII-C1prime-AraN [extracellular] -> 2-Acyl-sn-glycero-3-phosphoglycerol hexadecanoyl [periplasm] + Pseudomonas aeruginosa LPS - glycoform1||modified Lipid A|GlcNI-C2-C12:0|GlcNI-C3|GlcNII-C2prime-C12:0-secondary-C12:0|GlcNII-C3prime-C10:0-secondary-C16:0|GlcNI-C1-AraN GlcNII-C1prime-AraN [extracellular]
   Genes: PA1343
   Note: PROTEIN_ASSOCIATION: PagP
PROTEIN_CLASS: 2.3.1.-
SOURCE: Curation
DGR: null
DGR_ERROR: null
KEGG: null
METACYC: null
BIGG: null
IMO1056: null
KEGG_PATHWAY: null
METACYC_PATHWAY: null
MODELSEED_PATHWAY: null
REFERENCES: null

275. Lipid A GlcNII C3-prime palmitoyltransferase (PC, outer leaflet of ourter membrane)
   Pseudomonas aeruginosa LPS - glycoform1||modified Lipid A|GlcNI-C2-C12:0|GlcNI-C3|GlcNII-C2prime-C12:0-secondary-C12:0|GlcNII-C3prime-C10:0|GlcNI-C1-AraN GlcNII-C1prime-AraN [extracellular] + 1,2-Dihexadecanoyl-sn-glycero-3-phosphocholine [periplasm] -> Pseudomonas aeruginosa LPS - glycoform1||modified Lipid A|GlcNI-C2-C12:0|GlcNI-C3|GlcNII-C2prime-C12:0-secondary-C12:0|GlcNII-C3prime-C10:0-secondary-C16:0|GlcNI-C1-AraN GlcNII-C1prime-AraN [extracellular] + 2-Acyl-sn-glycero-3-phosphocholine hexadecanoyl [periplasm]
   Genes: PA1343
   Note: PROTEIN_ASSOCIATION: PagP
PROTEIN_CLASS: 2.3.1.-
SOURCE: Curation
DGR: null
DGR_ERROR: null
KEGG: null
METACYC: null
BIGG: null
IMO1056: null
KEGG_PATHWAY: null
METACYC_PATHWAY: null
MODELSEED_PATHWAY: null
REFERENCES: null

276. Lipid A GlcNI C3 C10:0(3-OH) hydrolysis
   H2O [periplasm] + Pseudomonas aeruginosa LPS - glycoform1||modified Lipid A|GlcNI-C2-C12:0-secondary-C12:0|GlcNI-C3-C10:0|GlcNII-C2prime-C12:0|GlcNII-C3prime-C10:0|GlcNI-C1-AraN [extracellular] -> H+ [periplasm] + Pseudomonas aeruginosa LPS - glycoform1||modified Lipid A|GlcNI-C2-C12:0-secondary-C12:0|GlcNI-C3|GlcNII-C2prime-C12:0|GlcNII-C3prime-C10:0|GlcNI-C1-AraN [extracellular] + (R)-3-hydroxydecanoate [periplasm]
   Genes: pagL [PA4661]
   Note: PROTEIN_ASSOCIATION: PagL
PROTEIN_CLASS: 3.1.-.-
SOURCE: Curation
DGR: null
DGR_ERROR: null
KEGG: null
METACYC: null
BIGG: null
IMO1056: null
KEGG_PATHWAY: null
METACYC_PATHWAY: null
MODELSEED_PATHWAY: null
REFERENCES: null

277. Lipid A GlcNII C3-prime palmitoyltransferase (PE, outer leaflet of ourter membrane)
   phosphatidylethanolamine dihexadecanoyl [periplasm] + Pseudomonas aeruginosa LPS - glycoform1||modified Lipid A|GlcNI-C2-C12:0-secondary-C12:0|GlcNI-C3|GlcNII-C2prime-C12:0|GlcNII-C3prime-C10:0|GlcNI-C1-AraN [extracellular] -> 2-Acyl-sn-glycero-3-phosphoethanolamine (n-C16:0) [periplasm] + Pseudomonas aeruginosa LPS - glycoform1||modified Lipid A|GlcNI-C2-C12:0-secondary-C12:0|GlcNI-C3|GlcNII-C2prime-C12:0|GlcNII-C3prime-C10:0-secondary-C16:0|GlcNI-C1-AraN [extracellular]
   Genes: PA1343
   Note: PROTEIN_ASSOCIATION: PagP
PROTEIN_CLASS: 2.3.1.-
SOURCE: Curation
DGR: null
DGR_ERROR: null
KEGG: null
METACYC: null
BIGG: null
IMO1056: null
KEGG_PATHWAY: null
METACYC_PATHWAY: null
MODELSEED_PATHWAY: null
REFERENCES: null

278. Lipid A GlcNII C3-prime palmitoyltransferase (PG, outer leaflet of ourter membrane)
   Phosphatidylglycerol dihexadecanoyl [periplasm] + Pseudomonas aeruginosa LPS - glycoform1||modified Lipid A|GlcNI-C2-C12:0-secondary-C12:0|GlcNI-C3|GlcNII-C2prime-C12:0|GlcNII-C3prime-C10:0|GlcNI-C1-AraN [extracellular] -> 2-Acyl-sn-glycero-3-phosphoglycerol hexadecanoyl [periplasm] + Pseudomonas aeruginosa LPS - glycoform1||modified Lipid A|GlcNI-C2-C12:0-secondary-C12:0|GlcNI-C3|GlcNII-C2prime-C12:0|GlcNII-C3prime-C10:0-secondary-C16:0|GlcNI-C1-AraN [extracellular]
   Genes: PA1343
   Note: PROTEIN_ASSOCIATION: PagP
PROTEIN_CLASS: 2.3.1.-
SOURCE: Curation
DGR: null
DGR_ERROR: null
KEGG: null
METACYC: null
BIGG: null
IMO1056: null
KEGG_PATHWAY: null
METACYC_PATHWAY: null
MODELSEED_PATHWAY: null
REFERENCES: null

279. Lipid A GlcNII C3-prime palmitoyltransferase (PC, outer leaflet of ourter membrane)
   Pseudomonas aeruginosa LPS - glycoform1||modified Lipid A|GlcNI-C2-C12:0-secondary-C12:0|GlcNI-C3|GlcNII-C2prime-C12:0|GlcNII-C3prime-C10:0|GlcNI-C1-AraN [extracellular] + 1,2-Dihexadecanoyl-sn-glycero-3-phosphocholine [periplasm] -> Pseudomonas aeruginosa LPS - glycoform1||modified Lipid A|GlcNI-C2-C12:0-secondary-C12:0|GlcNI-C3|GlcNII-C2prime-C12:0|GlcNII-C3prime-C10:0-secondary-C16:0|GlcNI-C1-AraN [extracellular] + 2-Acyl-sn-glycero-3-phosphocholine hexadecanoyl [periplasm]
   Genes: PA1343
   Note: PROTEIN_ASSOCIATION: PagP
PROTEIN_CLASS: 2.3.1.-
SOURCE: Curation
DGR: null
DGR_ERROR: null
KEGG: null
METACYC: null
BIGG: null
IMO1056: null
KEGG_PATHWAY: null
METACYC_PATHWAY: null
MODELSEED_PATHWAY: null
REFERENCES: null

280. Lipid A GlcNI C3 C10:0(3-OH) hydrolysis
   H2O [periplasm] + Pseudomonas aeruginosa LPS - glycoform1||modified Lipid A|GlcNI-C2-C12:0|GlcNI-C3-C10:0|GlcNII-C2prime-C12:0-secondary-C12:0(2-OH)|GlcNII-C3prime-C10:0|GlcNI-C1-AraN [extracellular] -> H+ [periplasm] + Pseudomonas aeruginosa LPS - glycoform1||modified Lipid A|GlcNI-C2-C12:0|GlcNI-C3|GlcNII-C2prime-C12:0-secondary-C12:0(2-OH)|GlcNII-C3prime-C10:0|GlcNI-C1-AraN [extracellular] + (R)-3-hydroxydecanoate [periplasm]
   Genes: pagL [PA4661]
   Note: PROTEIN_ASSOCIATION: PagL
PROTEIN_CLASS: 3.1.-.-
SOURCE: Curation
DGR: null
DGR_ERROR: null
KEGG: null
METACYC: null
BIGG: null
IMO1056: null
KEGG_PATHWAY: null
METACYC_PATHWAY: null
MODELSEED_PATHWAY: null
REFERENCES: null

281. Lipid A GlcNII C3-prime palmitoyltransferase (PE, outer leaflet of ourter membrane)
   phosphatidylethanolamine dihexadecanoyl [periplasm] + Pseudomonas aeruginosa LPS - glycoform1||modified Lipid A|GlcNI-C2-C12:0|GlcNI-C3|GlcNII-C2prime-C12:0-secondary-C12:0(2-OH)|GlcNII-C3prime-C10:0|GlcNI-C1-AraN [extracellular] -> 2-Acyl-sn-glycero-3-phosphoethanolamine (n-C16:0) [periplasm] + Pseudomonas aeruginosa LPS - glycoform1||modified Lipid A|GlcNI-C2-C12:0|GlcNI-C3|GlcNII-C2prime-C12:0-secondary-C12:0(2-OH)|GlcNII-C3prime-C10:0-secondary-C16:0|GlcNI-C1-AraN [extracellular]
   Genes: PA1343
   Note: PROTEIN_ASSOCIATION: PagP
PROTEIN_CLASS: 2.3.1.-
SOURCE: Curation
DGR: null
DGR_ERROR: null
KEGG: null
METACYC: null
BIGG: null
IMO1056: null
KEGG_PATHWAY: null
METACYC_PATHWAY: null
MODELSEED_PATHWAY: null
REFERENCES: null

282. Lipid A GlcNII C3-prime palmitoyltransferase (PG, outer leaflet of ourter membrane)
   Phosphatidylglycerol dihexadecanoyl [periplasm] + Pseudomonas aeruginosa LPS - glycoform1||modified Lipid A|GlcNI-C2-C12:0|GlcNI-C3|GlcNII-C2prime-C12:0-secondary-C12:0(2-OH)|GlcNII-C3prime-C10:0|GlcNI-C1-AraN [extracellular] -> 2-Acyl-sn-glycero-3-phosphoglycerol hexadecanoyl [periplasm] + Pseudomonas aeruginosa LPS - glycoform1||modified Lipid A|GlcNI-C2-C12:0|GlcNI-C3|GlcNII-C2prime-C12:0-secondary-C12:0(2-OH)|GlcNII-C3prime-C10:0-secondary-C16:0|GlcNI-C1-AraN [extracellular]
   Genes: PA1343
   Note: PROTEIN_ASSOCIATION: PagP
PROTEIN_CLASS: 2.3.1.-
SOURCE: Curation
DGR: null
DGR_ERROR: null
KEGG: null
METACYC: null
BIGG: null
IMO1056: null
KEGG_PATHWAY: null
METACYC_PATHWAY: null
MODELSEED_PATHWAY: null
REFERENCES: null

283. Lipid A GlcNII C3-prime palmitoyltransferase (PC, outer leaflet of ourter membrane)
   Pseudomonas aeruginosa LPS - glycoform1||modified Lipid A|GlcNI-C2-C12:0|GlcNI-C3|GlcNII-C2prime-C12:0-secondary-C12:0(2-OH)|GlcNII-C3prime-C10:0|GlcNI-C1-AraN [extracellular] + 1,2-Dihexadecanoyl-sn-glycero-3-phosphocholine [periplasm] -> Pseudomonas aeruginosa LPS - glycoform1||modified Lipid A|GlcNI-C2-C12:0|GlcNI-C3|GlcNII-C2prime-C12:0-secondary-C12:0(2-OH)|GlcNII-C3prime-C10:0-secondary-C16:0|GlcNI-C1-AraN [extracellular] + 2-Acyl-sn-glycero-3-phosphocholine hexadecanoyl [periplasm]
   Genes: PA1343
   Note: PROTEIN_ASSOCIATION: PagP
PROTEIN_CLASS: 2.3.1.-
SOURCE: Curation
DGR: null
DGR_ERROR: null
KEGG: null
METACYC: null
BIGG: null
IMO1056: null
KEGG_PATHWAY: null
METACYC_PATHWAY: null
MODELSEED_PATHWAY: null
REFERENCES: null

284. Lipid A GlcNI C3 C10:0(3-OH) hydrolysis
   H2O [periplasm] + Pseudomonas aeruginosa LPS - glycoform1||modified Lipid A|GlcNI-C2-C12:0|GlcNI-C3-C10:0|GlcNII-C2prime-C12:0|GlcNII-C3prime-C10:0|no AraN [extracellular] -> H+ [periplasm] + Pseudomonas aeruginosa LPS - glycoform1||modified Lipid A|GlcNI-C2-C12:0|GlcNI-C3|GlcNII-C2prime-C12:0|GlcNII-C3prime-C10:0|no AraN [extracellular] + (R)-3-hydroxydecanoate [periplasm]
   Genes: pagL [PA4661]
   Note: PROTEIN_ASSOCIATION: PagL
PROTEIN_CLASS: 3.1.-.-
SOURCE: Curation
DGR: null
DGR_ERROR: null
KEGG: null
METACYC: null
BIGG: null
IMO1056: null
KEGG_PATHWAY: null
METACYC_PATHWAY: null
MODELSEED_PATHWAY: null
REFERENCES: null

285. Lipid A GlcNII C3-prime palmitoyltransferase (PE, outer leaflet of ourter membrane)
   phosphatidylethanolamine dihexadecanoyl [periplasm] + Pseudomonas aeruginosa LPS - glycoform1||modified Lipid A|GlcNI-C2-C12:0|GlcNI-C3|GlcNII-C2prime-C12:0|GlcNII-C3prime-C10:0|no AraN [extracellular] -> 2-Acyl-sn-glycero-3-phosphoethanolamine (n-C16:0) [periplasm] + Pseudomonas aeruginosa LPS - glycoform1||modified Lipid A|GlcNI-C2-C12:0|GlcNI-C3|GlcNII-C2prime-C12:0|GlcNII-C3prime-C10:0-secondary-C16:0|no AraN [extracellular]
   Genes: PA1343
   Note: PROTEIN_ASSOCIATION: PagP
PROTEIN_CLASS: 2.3.1.-
SOURCE: Curation
DGR: null
DGR_ERROR: null
KEGG: null
METACYC: null
BIGG: null
IMO1056: null
KEGG_PATHWAY: null
METACYC_PATHWAY: null
MODELSEED_PATHWAY: null
REFERENCES: null

286. Lipid A GlcNII C3-prime palmitoyltransferase (PG, outer leaflet of ourter membrane)
   Phosphatidylglycerol dihexadecanoyl [periplasm] + Pseudomonas aeruginosa LPS - glycoform1||modified Lipid A|GlcNI-C2-C12:0|GlcNI-C3|GlcNII-C2prime-C12:0|GlcNII-C3prime-C10:0|no AraN [extracellular] -> 2-Acyl-sn-glycero-3-phosphoglycerol hexadecanoyl [periplasm] + Pseudomonas aeruginosa LPS - glycoform1||modified Lipid A|GlcNI-C2-C12:0|GlcNI-C3|GlcNII-C2prime-C12:0|GlcNII-C3prime-C10:0-secondary-C16:0|no AraN [extracellular]
   Genes: PA1343
   Note: PROTEIN_ASSOCIATION: PagP
PROTEIN_CLASS: 2.3.1.-
SOURCE: Curation
DGR: null
DGR_ERROR: null
KEGG: null
METACYC: null
BIGG: null
IMO1056: null
KEGG_PATHWAY: null
METACYC_PATHWAY: null
MODELSEED_PATHWAY: null
REFERENCES: null

287. Lipid A GlcNII C3-prime palmitoyltransferase (PC, outer leaflet of ourter membrane)
   Pseudomonas aeruginosa LPS - glycoform1||modified Lipid A|GlcNI-C2-C12:0|GlcNI-C3|GlcNII-C2prime-C12:0|GlcNII-C3prime-C10:0|no AraN [extracellular] + 1,2-Dihexadecanoyl-sn-glycero-3-phosphocholine [periplasm] -> Pseudomonas aeruginosa LPS - glycoform1||modified Lipid A|GlcNI-C2-C12:0|GlcNI-C3|GlcNII-C2prime-C12:0|GlcNII-C3prime-C10:0-secondary-C16:0|no AraN [extracellular] + 2-Acyl-sn-glycero-3-phosphocholine hexadecanoyl [periplasm]
   Genes: PA1343
   Note: PROTEIN_ASSOCIATION: PagP
PROTEIN_CLASS: 2.3.1.-
SOURCE: Curation
DGR: null
DGR_ERROR: null
KEGG: null
METACYC: null
BIGG: null
IMO1056: null
KEGG_PATHWAY: null
METACYC_PATHWAY: null
MODELSEED_PATHWAY: null
REFERENCES: null

288. Lipid A GlcNI C3 C10:0(3-OH) hydrolysis
   H2O [periplasm] + Pseudomonas aeruginosa LPS - glycoform1||modified Lipid A|GlcNI-C2-C12:0|GlcNI-C3-C10:0|GlcNII-C2prime-C12:0-secondary-C12:0|GlcNII-C3prime-C10:0|GlcNI-C1-AraN [extracellular] -> H+ [periplasm] + Pseudomonas aeruginosa LPS - glycoform1||modified Lipid A|GlcNI-C2-C12:0|GlcNI-C3|GlcNII-C2prime-C12:0-secondary-C12:0|GlcNII-C3prime-C10:0|GlcNI-C1-AraN [extracellular] + (R)-3-hydroxydecanoate [periplasm]
   Genes: pagL [PA4661]
   Note: PROTEIN_ASSOCIATION: PagL
PROTEIN_CLASS: 3.1.-.-
SOURCE: Curation
DGR: null
DGR_ERROR: null
KEGG: null
METACYC: null
BIGG: null
IMO1056: null
KEGG_PATHWAY: null
METACYC_PATHWAY: null
MODELSEED_PATHWAY: null
REFERENCES: null

289. Lipid A GlcNII C3-prime palmitoyltransferase (PE, outer leaflet of ourter membrane)
   phosphatidylethanolamine dihexadecanoyl [periplasm] + Pseudomonas aeruginosa LPS - glycoform1||modified Lipid A|GlcNI-C2-C12:0|GlcNI-C3|GlcNII-C2prime-C12:0-secondary-C12:0|GlcNII-C3prime-C10:0|GlcNI-C1-AraN [extracellular] -> 2-Acyl-sn-glycero-3-phosphoethanolamine (n-C16:0) [periplasm] + Pseudomonas aeruginosa LPS - glycoform1||modified Lipid A|GlcNI-C2-C12:0|GlcNI-C3|GlcNII-C2prime-C12:0-secondary-C12:0|GlcNII-C3prime-C10:0-secondary-C16:0|GlcNI-C1-AraN [extracellular]
   Genes: PA1343
   Note: PROTEIN_ASSOCIATION: PagP
PROTEIN_CLASS: 2.3.1.-
SOURCE: Curation
DGR: null
DGR_ERROR: null
KEGG: null
METACYC: null
BIGG: null
IMO1056: null
KEGG_PATHWAY: null
METACYC_PATHWAY: null
MODELSEED_PATHWAY: null
REFERENCES: null

290. Lipid A GlcNII C3-prime palmitoyltransferase (PG, outer leaflet of ourter membrane)
   Phosphatidylglycerol dihexadecanoyl [periplasm] + Pseudomonas aeruginosa LPS - glycoform1||modified Lipid A|GlcNI-C2-C12:0|GlcNI-C3|GlcNII-C2prime-C12:0-secondary-C12:0|GlcNII-C3prime-C10:0|GlcNI-C1-AraN [extracellular] -> 2-Acyl-sn-glycero-3-phosphoglycerol hexadecanoyl [periplasm] + Pseudomonas aeruginosa LPS - glycoform1||modified Lipid A|GlcNI-C2-C12:0|GlcNI-C3|GlcNII-C2prime-C12:0-secondary-C12:0|GlcNII-C3prime-C10:0-secondary-C16:0|GlcNI-C1-AraN [extracellular]
   Genes: PA1343
   Note: PROTEIN_ASSOCIATION: PagP
PROTEIN_CLASS: 2.3.1.-
SOURCE: Curation
DGR: null
DGR_ERROR: null
KEGG: null
METACYC: null
BIGG: null
IMO1056: null
KEGG_PATHWAY: null
METACYC_PATHWAY: null
MODELSEED_PATHWAY: null
REFERENCES: null

291. Lipid A GlcNII C3-prime palmitoyltransferase (PC, outer leaflet of ourter membrane)
   Pseudomonas aeruginosa LPS - glycoform1||modified Lipid A|GlcNI-C2-C12:0|GlcNI-C3|GlcNII-C2prime-C12:0-secondary-C12:0|GlcNII-C3prime-C10:0|GlcNI-C1-AraN [extracellular] + 1,2-Dihexadecanoyl-sn-glycero-3-phosphocholine [periplasm] -> Pseudomonas aeruginosa LPS - glycoform1||modified Lipid A|GlcNI-C2-C12:0|GlcNI-C3|GlcNII-C2prime-C12:0-secondary-C12:0|GlcNII-C3prime-C10:0-secondary-C16:0|GlcNI-C1-AraN [extracellular] + 2-Acyl-sn-glycero-3-phosphocholine hexadecanoyl [periplasm]
   Genes: PA1343
   Note: PROTEIN_ASSOCIATION: PagP
PROTEIN_CLASS: 2.3.1.-
SOURCE: Curation
DGR: null
DGR_ERROR: null
KEGG: null
METACYC: null
BIGG: null
IMO1056: null
KEGG_PATHWAY: null
METACYC_PATHWAY: null
MODELSEED_PATHWAY: null
REFERENCES: null

292. Lipid A GlcNI C3 C10:0(3-OH) hydrolysis
   H2O [periplasm] + Pseudomonas aeruginosa LPS - glycoform1||modified Lipid A|GlcNI-C2-C12:0-secondary-C12:0(2-OH)|GlcNI-C3-C10:0|GlcNII-C2prime-C12:0-secondary-C12:0|GlcNII-C3prime-C10:0|no AraN [extracellular] -> H+ [periplasm] + Pseudomonas aeruginosa LPS - glycoform1||modified Lipid A|GlcNI-C2-C12:0-secondary-C12:0(2-OH)|GlcNI-C3|GlcNII-C2prime-C12:0-secondary-C12:0|GlcNII-C3prime-C10:0|no AraN [extracellular] + (R)-3-hydroxydecanoate [periplasm]
   Genes: pagL [PA4661]
   Note: PROTEIN_ASSOCIATION: PagL
PROTEIN_CLASS: 3.1.-.-
SOURCE: Curation
DGR: null
DGR_ERROR: null
KEGG: null
METACYC: null
BIGG: null
IMO1056: null
KEGG_PATHWAY: null
METACYC_PATHWAY: null
MODELSEED_PATHWAY: null
REFERENCES: null

293. Lipid A GlcNII C3-prime palmitoyltransferase (PE, outer leaflet of ourter membrane)
   phosphatidylethanolamine dihexadecanoyl [periplasm] + Pseudomonas aeruginosa LPS - glycoform1||modified Lipid A|GlcNI-C2-C12:0-secondary-C12:0(2-OH)|GlcNI-C3|GlcNII-C2prime-C12:0-secondary-C12:0|GlcNII-C3prime-C10:0|no AraN [extracellular] -> 2-Acyl-sn-glycero-3-phosphoethanolamine (n-C16:0) [periplasm] + Pseudomonas aeruginosa LPS - glycoform1||modified Lipid A|GlcNI-C2-C12:0-secondary-C12:0(2-OH)|GlcNI-C3|GlcNII-C2prime-C12:0-secondary-C12:0|GlcNII-C3prime-C10:0-secondary-C16:0|no AraN [extracellular]
   Genes: PA1343
   Note: PROTEIN_ASSOCIATION: PagP
PROTEIN_CLASS: 2.3.1.-
SOURCE: Curation
DGR: null
DGR_ERROR: null
KEGG: null
METACYC: null
BIGG: null
IMO1056: null
KEGG_PATHWAY: null
METACYC_PATHWAY: null
MODELSEED_PATHWAY: null
REFERENCES: null

Subsystem: Lipopolysaccharide biosynthesis